Cofactor and Prosthetic Group Metabolism in an organism or community that the file does not name
Subsystem of SRR9219923.asm1 (Gibbons-Lab/2021_microbiome_course_data), a genome-scale metabolic model of an organism or community that the file does not name. It holds 18 reactions and 21 genes.
The model file names no subsystems; reactions are grouped by the subsystem or pathway that their identifiers have in BiGG, VMH, KEGG or MetaCyc, so a group may be only a fragment of its pathway.

reaction | equation | compartment | EC | gene rule | PMID
CDPMEK_1: 4-(cytidine 5'-diphospho)-2-C-methyl-D-erythritol kinase | 4-(cytidine 5'-diphospho)-2-C-methyl-D-erythritol + ATP -> 2-phospho-4-(cytidine 5'-diphospho)-2-C-methyl-D-erythritol + ADP + H+ | cytosol | - | k141_127_23 | -
GTPCII_1: GTP cyclohydrolase II | GTP + 3 H2O -> 2 5 Diamino 6 hydroxy 4 5 phosphoribosylamino pyrimidine + Formate + 2 H+ + Diphosphate | cytosol | - | k141_321_84 | -
GTPDPK_1: ATP:GTP 3'-diphosphotransferase | ATP + GTP -> AMP + Guanosine 3'-diphosphate 5'-triphosphate + H+ | cytosol | 2.7.6.5 | k141_295_63 or k141_376_19 or k141_77_10 | -
HMPK1_1: Hydroxymethylpyrimidine kinase (ATP) | 4-Amino-5-hydroxymethyl-2-methylpyrimidine + ATP -> 4-Amino-2-methyl-5-phosphomethylpyrimidine + ADP + H+ | cytosol | - | k141_42_20 | -
HPPK2_1: 6-hydroxymethyl-dihydropterin pyrophosphokinase | 6-hydroxymethyl dihydropterin + ATP -> 6-hydroxymethyl-dihydropterin pyrophosphate + AMP + H+ | cytosol | - | k141_141_8 | -
NP1_1: Nucleotide phosphatase | Nicotinate D-ribonucleoside + Phosphate <-> Nicotinate + Alpha-D-Ribose 1-phosphate + H+ | cytosol | - | k141_51_56 | -
PNP_1: Purine-nucleoside phosphorylase | Phosphate + N Ribosylnicotinamide <-> Nicotinamide + Alpha-D-Ribose 1-phosphate + H+ | cytosol | - | k141_51_56 | -
PANTS_1: Pantothenate synthase | Beta-Alanine + ATP + (R)-Pantoate -> AMP + (R)-Pantothenate + Diphosphate + H+ | cytosol | - | k141_47_22 | -
PPNCL2_1: Phosphopantothenate-cysteine ligase | D-4'-Phosphopantothenate + CTP + L-Cysteine -> N-((R)-4-Phosphopantothenoyl)-L-cysteine + CMP + Diphosphate + H+ | cytosol | - | k141_267_19 | -
PYDXK_1: Pyridoxal kinase | ATP + Pyridoxal -> ADP + Pyridoxal 5'-phosphate + H+ | cytosol | - | k141_42_20 | -
RBFSa_1: Riboflavin synthase | 4-(1-D-Ribitylamino)-5-aminouracil + 3,4-dihydroxy-2-butanone 4-phosphate -> 6,7-Dimethyl-8-(1-D-ribityl)lumazine + 2 H2O + Phosphate | cytosol | - | k141_321_85 | -
SMIA1: Staphyloferrin A Mediated Iron Acquisition | Fe2+ + Staphyloferrin A <-> Iron bound extracellular staphyloferrin A | extracellular space | - | k141_42_13 | -
SMIB1: Staphyloferrin B Mediated Iron Acquisition | Fe2+ + Staphyloferrin B <-> Iron bound extracellular staphyloferrin B | extracellular space | - | k141_42_13 | -
THIORDXi: Hydrogen peroxide reductase (thioredoxin) | Hydrogen peroxide + Reduced thioredoxin -> 2 H2O + Oxidized thioredoxin | cytosol | 1.11.1.15, 1.11.1.16 | k141_217_19 or k141_221_21 or k141_285_11 or k141_291_12 or k141_389_21 or (k141_217_19 and k141_389_21) or (k141_221_21 and k141_389_21) | -
THZPSN_1: Thiazole phosphate synthesis | ATP + L-Cysteine + 1-deoxy-D-xylulose 5-phosphate + L-Tyrosine -> 4-Hydroxy-benzyl alcohol + 4-Methyl-5-(2-phosphoethyl)-thiazole + L-Alanine + AMP + CO2 + H2O + Diphosphate + H+ | cytosol | - | k141_321_45 or k141_378_37 | -
UPP3MT_3: Uroporphyrinogen methyltransferase | 2 S-Adenosyl-L-methionine + Uroporphyrinogen III -> 2 S-Adenosyl-L-homocysteine + Dihydrosirohydrochlorin + H+ | cytosol | - | k141_111_16 | -
GCVHADPr: GcvH-L complex ADP ribosylation | N-Lipoyl gcvh-L protein + NAD+ -> N-Lipoyl ADP-ribose gcvh-L protein + Nicotinamide | cytosol | - | k141_386_19 | -
GCVHRADPr: GcvH-L complex reverse ADP ribosylation | N-Lipoyl ADP-ribose gcvh-L protein + H2O -> ADPribose + N-Lipoyl gcvh-L protein + H+ | cytosol | - | - | -

Genes: k141_127_23, k141_386_19, k141_321_84, k141_295_63, k141_376_19, k141_77_10, k141_42_20, k141_141_8, k141_51_56, k141_47_22, k141_267_19, k141_321_85, k141_42_13, k141_217_19, k141_221_21, k141_285_11, k141_291_12, k141_389_21, k141_321_45, k141_378_37, k141_111_16